Pathway: Pinene, camphor and geraniol degradation - Bacillus subtilis XF-1
KEGG pathway bsx00907
Organism: Bacillus subtilis XF-1 (Prokaryotes > Bacteria > Bacilli > Bacillus)
Derived from the reference map by orthology, which does not show that the pathway is active here.
Class: Metabolism > Metabolism of terpenoids and polyketides

Reactions:
  3-Hydroxy-3-(4-methylpent-3-en-1-yl)glutaryl-CoA => 7-Methyl-3-oxo-6-octenoyl-CoA. 3-Hydroxy-3-(4-methylpent-3-en-1-yl)glutaryl-CoA <=> 7-Methyl-3-oxo-6-octenoyl-CoA + Acetate (R08090, EC 4.1.3.4). Catalysed by hydroxymethylglutaryl-CoA lyase: fenN (C663_1879).
  7-Methyl-3-oxo-6-octenoyl-CoA => 5-Methylhex-4-enoyl-CoA. 7-Methyl-3-oxo-6-octenoyl-CoA + CoA <=> 5-Methylhex-4-enoyl-CoA + Acetyl-CoA (R08091, EC 2.3.1.16). Catalysed by acetyl-CoA acyltransferase: fadA (C663_3144).
  5-Methyl-3-oxo-4-hexenoyl-CoA => 3-Methylcrotonyl-CoA. 5-Methyl-3-oxo-4-hexenoyl-CoA + CoA <=> 3-Methylcrotonyl-CoA + Acetyl-CoA (R08095, EC 2.3.1.16). Catalysed by acetyl-CoA acyltransferase: fadA.
